Cardiolipin Biosynthesis CL(10:0/i-14:0/15:0/23:0) (SMP0181042, PW182734)

Organism: Homo sapiens
Category: Metabolic

Description
Cardiolipin (CL) is an important component of the inner mitochondrial membrane where it constitutes about 20% of the total lipid composition. It is essential for the optimal function of numerous enzymes that are involved in mitochondrial energy metabolism (Wikipedia). Cardiolipin biosynthesis occurs mainly in the mitochondria, but there also exists an alternative synthesis route for CDP-diacylglycerol that takes place in the endoplasmic reticulum. This second route may supplement this pathway. All membrane-localized enzymes are coloured dark green in the image. First, dihydroxyacetone phosphate (or glycerone phosphate) from glycolysis is used by the cytosolic enzyme glycerol-3-phosphate dehydrogenase [NAD(+)] to synthesize sn-glycerol 3-phosphate. Second, the mitochondrial outer membrane enzyme glycerol-3-phosphate acyltransferase esterifies an acyl-group to the sn-1 position of sn-glycerol 3-phosphate to form 1-acyl-sn-glycerol 3-phosphate (lysophosphatidic acid or LPA). Third, the enzyme 1-acyl-sn-glycerol-3-phosphate acyltransferase converts LPA into phosphatidic acid (PA or 1,2-diacyl-sn-glycerol 3-phosphate) by esterifying an acyl-group to the sn-2 position of the glycerol backbone. PA is then transferred to the inner mitochondrial membrane to continue cardiolipin synthesis. Fourth, magnesium-dependent phosphatidate cytidylyltransferase catalyzes the conversion of PA into CDP-diacylglycerol. Fifth, CDP-diacylglycerol--glycerol-3-phosphate 3-phosphatidyltransferase synthesizes phosphatidylglycerophosphate (PGP). Sixth, phosphatidylglycerophosphatase and protein-tyrosine phosphatase dephosphorylates PGP to form phosphatidylglycerol (PG). Last, cardiolipin synthase catalyzes the synthesis of cardiolipin by transferring a phosphatidyl group from a second CDP-diacylglycerol to PG. It requires a divalent metal cation cofactor.

Proteins
Glycerol-3-phosphate dehydrogenase [NAD(+)], cytoplasmic (GPD1, P21695); 1-Acyl-sn-glycerol-3-phosphate acyltransferase epsilon (AGPAT5, Q9NUQ2); Phosphatidate cytidylyltransferase 2 (CDS2, O95674); CDP-diacylglycerol--glycerol-3-phosphate 3-phosphatidyltransferase, mitochondrial (PGS1, Q32NB8); Phosphatidylglycerophosphatase and protein-tyrosine phosphatase 1 (PTPMT1, Q8WUK0); Cardiolipin synthase (CRLS1, Q9UJA2); Glycerol-3-phosphate acyltransferase

Genes in the diagram
GPAM

Metabolites
Coenzyme A; Cytidine monophosphate; Cytidine triphosphate; Decanoyl-CoA; Dihydroxyacetone phosphate; Glycerol 3-phosphate; Hydrogen Ion; Isotetradecanoyl-CoA; LysoPA(10:0/0:0); NAD; NADH; PA(10:0/i-14:0); PG(16:0/16:0); Phosphate; Pyrophosphate; Water

Reactions among these elements
1. Dihydroxyacetone phosphate + NADH => Glycerol 3-phosphate + NAD; enzyme: Glycerol-3-phosphate dehydrogenase [NAD(+)], cytoplasmic (GPD1)
2. Decanoyl-CoA + Glycerol 3-phosphate => Coenzyme A + LysoPA(10:0/0:0); enzyme: Glycerol-3-phosphate acyltransferase (GPAM), glycerol-3-phosphate acyltransferase
3. LysoPA(10:0/0:0) + Isotetradecanoyl-CoA => Coenzyme A + PA(10:0/i-14:0); enzyme: 1-Acyl-sn-glycerol-3-phosphate acyltransferase epsilon

References
PMID 16678169, PMID 21173190, PMID 22409430, PMID 18238778, PMID 16460752, PMID 24549054, PMID 7772607, PMID 14702039, PMID 17974005